One subsystem of AGORA2 Klebsiella pneumoniae subsp pneumoniae KPNIH1, a genome-scale metabolic model of Klebsiella pneumoniae subsp pneumoniae KPNIH1, version 2.01: 8 reactions.
Reactions are grouped by the subsystem they have in other AGORA2 strains.

1. 5-aminosalicylic acid ABC transporter, periplasmatic
   5-Aminosalicylic Acid (Mesalamine) [periplasm] + ATP [cytoplasm] + Water [cytoplasm] -> 5-Aminosalicylic Acid (Mesalamine) [cytoplasm] + ADP [cytoplasm] + proton [cytoplasm] + hydrogenphosphate [cytoplasm]

2. N-Acetyl-5-Aminosalicylic Acid ABC transporter, periplasmatic
   N-Acetyl-5-Aminosalicylic Acid [cytoplasm] + ATP [cytoplasm] + Water [cytoplasm] -> N-Acetyl-5-Aminosalicylic Acid [periplasm] + ADP [cytoplasm] + proton [cytoplasm] + hydrogenphosphate [cytoplasm]

3. N-Acetylisoniazid ABC transporter, periplasmatic
   N-Acetylisoniazid [cytoplasm] + ATP [cytoplasm] + Water [cytoplasm] -> N-Acetylisoniazid [periplasm] + ADP [cytoplasm] + proton [cytoplasm] + hydrogenphosphate [cytoplasm]

4. Benzoate Transport (Diffusion), periplasmatic
   benzoate [periplasm] <-> benzoate [cytoplasm]

5. Isoniazid ABC transporter, periplasmatic
   ATP [cytoplasm] + Water [cytoplasm] + Isoniazid [periplasm] -> ADP [cytoplasm] + proton [cytoplasm] + Isoniazid [cytoplasm] + hydrogenphosphate [cytoplasm]

6. Mucolactone diffusion extracellular to periplasm
   mucolactone [extracellular] <-> mucolactone [periplasm]

7. Mucolactone transport in via proton symport reversible periplasmatic
   proton [periplasm] + mucolactone [periplasm] <-> proton [cytoplasm] + mucolactone [cytoplasm]

8. Trimethylamine N-oxide transport via proton symport, reversible, periplasmatic
   proton [periplasm] + Trimethylamine N-oxide [periplasm] <-> proton [cytoplasm] + Trimethylamine N-oxide [cytoplasm]

Subsystem: Transport